One subsystem of Model Exported from COBRA Toolbox (CarolinSchulte/bacteroid-metabolism), a genome-scale metabolic model of an organism or community that the file does not name: 5 reactions and 15 genes.

1. Acetyl-CoA:carbon-dioxide ligase (ADP-forming), EC 6.4.1.2
   ATP + Acetyl-CoA + H2CO3 → ADP + Phosphate + H+ + Malonyl-CoA  (cytosol_0)
   Genes: RL_RS10835 and RL_RS10840
   Note: Both proteins detected in bacteroid proteome; both genes essential for growth on minimal media according to Wheatley et al. 2017

2. malonyl-ACP:[acyl-carrier-protein] transferase, EC 2.3.1.39
   Malonyl-CoA + ACP ⇌ CoA + Malonyl-acyl-carrierprotein-  (cytosol_0)
   Genes: RL_RS08075 and RL_RS08085
   Note: FabD and AcpP detected in bacteroid proteome; insertions in both genes cause growth defects on minimal media according to Wheatley et al. 2017

3. saturated fatty acid synthesis (lumped reaction)
   3 NADH + 4 NADPH + Acetyl-CoA + 11 H+ + 4 Malonyl-acyl-carrierprotein- → 4 H2O + 3 NAD + 4 NADP + CoA + 4 CO2 + (2E)-Decenoyl-[acp] + 3 ACP  (cytosol_0)
   Genes: RL_RS08495 and RL_RS08080 and RL_RS14540 and RL_RS11550 and (RL_RS00635 or RL_RS05255) and RL_RS00630 and RL_RS14530 and RL_RS14535 and RL_RS08090 and ((RL_RS14540 and RL_RS11550) or RL_RS00625)
   Note: FabH, FabG1, FabI1, FabI2, FabB, FabF1, FabF2 and FabA detected in bacteroid proteome; fabZ gene 3-fold up-regulated; insertions in all genes cause growth defects on minimal media according to Wheatley et al. 2017

4. saturated fatty acid synthesis (lumped reaction)
   4 NADH + 3 NADPH + 10 H+ + (2E)-Decenoyl-[acp] + 3 Malonyl-acyl-carrierprotein- → 3 H2O + 4 NAD + 3 NADP + 3 CO2 + hexadecanoyl-acp + 3 ACP  (cytosol_0)
   Genes: RL_RS08495 and RL_RS08080 and RL_RS14540 and RL_RS11550 and (RL_RS00635 or RL_RS05255) and RL_RS00630 and RL_RS14530 and RL_RS14535 and RL_RS08090 and ((RL_RS14540 and RL_RS11550) or RL_RS00625)
   Note: FabH, FabG1, FabI1, FabI2, FabB, FabF1, FabF2 and FabA detected in bacteroid proteome; fabZ gene 3-fold up-regulated; insertions in all genes cause growth defects on minimal media according to Wheatley et al. 2017

5. saturated fatty acid synthesis (lumped reaction)
   H2O + hexadecanoyl-acp → H+ + Palmitate + ACP  (cytosol_0)

Subsystem: Lipid metabolism - saturated fatty acids